Primary bile acid biosynthesis in Eubacterium rectale DSM 17629
Subsystem of Path2Models BMID000000142384, a genome-scale metabolic model of Eubacterium rectale DSM 17629. It holds 2 reactions and 1 gene.
The model assigns no subsystems; reactions are grouped by the KEGG pathway of their KEGG reaction, so a group may be only a fragment of its pathway. Arrows are two-way because the pipeline did not curate directions.

reaction | equation | compartment | EC | gene rule | PMID
Glycocholate amidohydrolase | glycocholate + H2O <=> glycine + cholate | intracellular | 3.5.1.24 | EUR_24390 | -
Taurocholate amidohydrolase | H2O + Taurocholate <=> taurine + cholate | intracellular | 3.5.1.24 | EUR_24390 | -